Anthocyanin biosynthesis in Lactiplantibacillus plantarum
Subsystem of Lactobacillus plantarum strain P14 (Tjmoutinho/Lactobacillus), a genome-scale metabolic model of Lactiplantibacillus plantarum. It holds 6 reactions and 1 gene.
The model file names no subsystems; reactions are grouped by the subsystem or pathway that their identifiers have in BiGG, VMH, KEGG or MetaCyc, so a group may be only a fragment of its pathway.

- 4-Coumaroyl-CoA + Pelargonin <=> CoA + Pelargonidin 3-O-beta-D-glucoside 5-O-(6-coumaroyl-beta-D-glucoside) in the cytosol. hydroxycinnamoyl-CoA:anthocyanidin 3,5-diglucoside 5-O-glucoside-6'''-O-hydroxycinnamoyltransferase (EC 2.3.1.153), encoded by 1590_._351_._peg_._3296.
- Caffeoyl-CoA + Cyanin <=> CoA + Cyanidin 3-glucoside 5-caffeoylglucoside in the cytosol. hydroxycinnamoyl-CoA:anthocyanidin 3,5-diglucoside 5-O-glucoside-6'''-O-hydroxycinnamoyltransferase (EC 2.3.1.153), encoded by 1590_._351_._peg_._3296.
- Caffeoyl-CoA + Delphin <=> CoA + Delphinidin 3-glucoside 5-caffoyl-glucoside in the cytosol. hydroxycinnamoyl-CoA:anthocyanidin 3,5-diglucoside 5-O-glucoside-6'''-O-hydroxycinnamoyltransferase (EC 2.3.1.153), encoded by 1590_._351_._peg_._3296.
- 4-Coumaroyl-CoA + Delphin <=> CoA + Delphinidin 3-O-beta-D-glucoside 5-O-(6-coumaroyl-beta-D-glucoside) in the cytosol. hydroxycinnamoyl-CoA:anthocyanidin 3,5-diglucoside 5-O-glucoside-6'''-O-hydroxycinnamoyltransferase (EC 2.3.1.153), encoded by 1590_._351_._peg_._3296.
- Caffeoyl-CoA + Pelargonin <=> CoA + Pelargonidin 3-glucoside 5-caffeoylglucoside in the cytosol. hydroxycinnamoyl-CoA:anthocyanidin 3,5-diglucoside 5-O-glucoside-6'''-O-hydroxycinnamoyltransferase (EC 2.3.1.153), encoded by 1590_._351_._peg_._3296.
- 4-Coumaroyl-CoA + Cyanin <=> CoA + Cyanidin 3-O-beta-D-glucoside 5-O-(6-coumaroyl-beta-D-glucoside) in the cytosol. hydroxycinnamoyl-CoA:anthocyanidin 3,5-diglucoside 5-O-glucoside-6'''-O-hydroxycinnamoyltransferase (EC 2.3.1.153), encoded by 1590_._351_._peg_._3296.